Ether lipid metabolism New! in an organism or community that the file does not name
Subsystem of Kiwi (AsaLap/PlantGEMs), a genome-scale metabolic model of an organism or community that the file does not name. It holds 5 reactions and 22 genes.

reaction | equation | compartment | EC | gene rule | PMID
short-chain dehydrogenase/reductase family protein | O-Alkylglycerone phosphate + NADPH → 1-Alkyl-sn-glycero-3-phosphate + NADP+ | cytosol | 1.1.1.101 | PSS21523 | -
phospholipid/glycerol acyltransferase family protein | Acyl-CoA + 1-Alkyl-sn-glycero-3-phosphate → 2-Acyl-1-alkyl-sn-glycero-3-phosphate + CoA_c | cytosol | 2.3.1.51 | PSS13950 | -
aminoalcoholphosphotransferase (AAPT1) | O-1-Alk-1-enyl-2-acyl-sn-glycero-3-phosphoethanolamine + CMP ⇌ 1-Alkenyl-2-acylglycerol + CDP-ethanolamine | cytosol | 2.7.8.1 | PSS29471 or PSS21699 or PSS13510 | -
aminoalcoholphosphotransferase (AAPT1) | 1-Alkyl-2-acylglycerol + CDP-ethanolamine → 1-Alkyl-2-acylglycerophosphoethanolamine + CMP | cytosol | 2.7.8.1 | PSS29471 or PSS21699 or PSS13510 | -
phospholipase D alpha 2 / PLD alpha 2 (PLDALPHA2) (PLD2) / choline phosphatase 2 | O-1-Alk-1-enyl-2-acyl-sn-glycero-3-phosphoethanolamine + H2O_c → 2-Acyl-1-(1-alkenyl)-sn-glycero-3-phosphate + Ethanolamine | cytosol | 3.1.4.4 | PSR96160 or PSS11733 or PSS13984 or PSS11459 or PSS29128 or PSS31219 or PSR99549 or PSS21415 or PSS36579 or PSS03047 or PSR98005 or PSR92563 or PSR96034 or PSS17857 or PSR84509 or PSS17768 or PSS11733 or PSS13984 or PSS11459 or PSS29128 or PSS31219 or PSS21415 or PSR99549 or PSS36579 or PSS11733 or PSS13984 or PSS11459 or PSS29128 or PSS31219 or PSS21415 or PSR99549 or PSS36579 or PSS24334 or PSR96034 or PSR84509 or PSS17857 or PSS17768 | -